Sulfur metabolism in Gordonia terrae C 6
Subsystem of AGORA2 Gordonia terrae C 6, a genome-scale metabolic model of Gordonia terrae C 6, version 2.01. It holds 11 reactions and 27 genes.
Reactions are grouped by the subsystem they have in other AGORA2 strains.

- 2-Demethylmenaquinol 8 + Phosphoadenosine phosphosulfate → 2-Demethylmenaquinone 8 + 2 H+ + adenosine 3,5-bismonophosphate(4-) + Sulfite in the cytoplasm. Adenosine phosphosulfate reductase (2-demethylmenaquinone), encoded by 1316928.3.peg.3517 and 1316928.3.peg.3521.
- AMP + FAD + 2 H+ + Sulfite ⇌ 5-adenylyl sulfate(2-) + FADH2 in the cytoplasm. AMP,sulfite:(FAD) oxidoreductase (EC 1.8.99.2), encoded by g.31992.CDS.3410. MetaNetX MNXR85785.
- 3 Oxidized ferredoxin + 3 H2O + Hydrogen sulfide ⇌ 3 Reduced ferredoxin + 2 H+ + Sulfite in the cytoplasm. Sulfite reductase (ferredoxin) (EC 1.8.7.1), encoded by g.31992.CDS.983. MetaNetX MNXR84814.
- 5 H+ + 3 NADPH + Sulfite → 3 H2O + Hydrogen sulfide + 3 NADP+ in the cytoplasm. sulfite reductase (NADPH2) (EC 1.8.1.2), encoded by 1316928.3.2570_15.peg or 1316928.3.770_16.peg.
- 2 Reduced glutathione + thiosulfate(2-) ⇌ Oxidized glutathione + Hydrogen sulfide + Sulfite in the cytoplasm. Thiosulfate thiol sulfurtransferase, encoded by g.31992.CDS.2552 or g.31992.CDS.2530 or g.31992.CDS.11 or g.31992.CDS.455. MetaNetX MNXR84885.
- Menaquinol 8 + Phosphoadenosine phosphosulfate → 2 H+ + Menaquinone 8 + adenosine 3,5-bismonophosphate(4-) + Sulfite in the cytoplasm. Adenosine phosphosulfate reductase (Menaquinol) (EC 1.8.4.8), encoded by 1316928.3.771_12.peg.
- ATP + GTP + H2O + sulfate → 5-adenylyl sulfate(2-) + GDP + phosphate + Diphosphate in the cytoplasm. Sulfate adenyltransferase (EC 2.7.7.4), encoded by 1316928.3.peg.1281 or 1316928.3.peg.1282 or 1316928.3.peg.1674 or 1316928.3.peg.1675 or 1316928.3.peg.772 or 1316928.3.peg.773. MetaNetX MNXR69878.
- 2-Oxoglutarate + O2 + Taurine → Aminoacetaldehyde + CO2 + H+ + Sulfite + Succinate in the cytoplasm. Taurine dioxygenase (EC 1.14.11.17), encoded by g.31992.CDS.3931 or g.31992.CDS.2575. MetaNetX MNXR69939.
- Reduced FMN + O2 + Taurine → Aminoacetaldehyde + FMN + H2O + H+ + Sulfite in the cytoplasm. FMN-dependent monooxygenase taurine, encoded by g.31992.CDS.869 or g.31992.CDS.290 or g.31992.CDS.1527 or g.31992.CDS.3706. MetaNetX MNXR82821.
- H2O + Phosphoadenosine phosphosulfate + Reduced thioredoxin → AMP + 2 H+ + phosphate + Sulfite + Oxidized thioredoxin in the cytoplasm. AMP,sulfite:thioredoxin-disulfide oxidoreductase(adenosine-5-phosphosulfate-forming) (EC 1.8.4.10), encoded by g.31992.CDS.361 and g.31992.CDS.361. MetaNetX MNXR81713.
- H+ + NADPH + Oxidized thioredoxin ⇌ NADP+ + Reduced thioredoxin in the cytoplasm. Thioredoxin reductase (EC 1.8.1.9), encoded by g.31992.CDS.2612 or g.31992.CDS.3627 or g.31992.CDS.2332. MetaNetX MNXR84310.

Genes: g.31992.CDS.3410, 1316928.3.peg.3517, 1316928.3.peg.3521, 1316928.3.771_12.peg, g.31992.CDS.983, g.31992.CDS.361, 1316928.3.peg.1281, 1316928.3.peg.1282, 1316928.3.peg.1674, 1316928.3.peg.1675, 1316928.3.peg.772, 1316928.3.peg.773, 1316928.3.2570_15.peg, 1316928.3.770_16.peg, g.31992.CDS.3931, g.31992.CDS.2575, g.31992.CDS.869, g.31992.CDS.290, g.31992.CDS.1527, g.31992.CDS.3706, g.31992.CDS.2612, g.31992.CDS.3627, g.31992.CDS.2332, g.31992.CDS.2552, g.31992.CDS.2530, g.31992.CDS.11, g.31992.CDS.455